Pathway: Carbon metabolism - Mycobacterium lepraemurium
KEGG pathway mlp01200
Organism: Mycobacterium lepraemurium (Prokaryotes > Bacteria > Actinomycetota > Mycobacterium)
The steps and any description are KEGG's general ones. This genome's genes are matched to them by orthology.
Class: Pathway map

## Pentose phosphate pathway (Pentose phosphate cycle) (module M00004, complete in this genome)
1. beta-D-Glucose 6-phosphate => D-Glucono-1,5-lactone 6-phosphate. beta-D-Glucose 6-phosphate + NADP+ <=> D-Glucono-1,5-lactone 6-phosphate + NADPH + H+ (R02736, EC 1.1.1.363, 1.1.1.49). Catalysed by glucose-6-phosphate 1-dehydrogenase: MLM_1190, MLM_1747. Alternatively: beta-D-Glucose 6-phosphate + NAD+ <=> D-Glucono-1,5-lactone 6-phosphate + NADH + H+ (R10907, EC 1.1.1.363). Catalysed by glucose-6-phosphate 1-dehydrogenase: MLM_1190, MLM_1747.
2. D-Glucono-1,5-lactone 6-phosphate => 6-Phospho-D-gluconate. D-Glucono-1,5-lactone 6-phosphate + H2O <=> 6-Phospho-D-gluconate (R02035, EC 3.1.1.31). Catalysed by 6-phosphogluconolactonase: MLM_1745.
3. 6-Phospho-D-gluconate => D-Ribulose 5-phosphate. 6-Phospho-D-gluconate + NADP+ <=> D-Ribulose 5-phosphate + CO2 + NADPH + H+ (R01528, EC 1.1.1.44). Catalysed by 6-phosphogluconate dehydrogenase: MLM_1191, MLM_2309. Alternatively: 6-Phospho-D-gluconate + NAD+ <=> D-Ribulose 5-phosphate + CO2 + NADH + H+ (R10221, EC 1.1.1.343). Catalysed by 6-phosphogluconate dehydrogenase: MLM_1191, MLM_2309.
4. D-Ribulose 5-phosphate <=> D-Xylulose 5-phosphate (R01529, EC 5.1.3.1). Catalysed by ribulose-phosphate 3-epimerase: MLM_1716.
5. From the product of step 3: D-Ribulose 5-phosphate <=> D-Ribose 5-phosphate. D-Ribose 5-phosphate <=> D-Ribulose 5-phosphate (R01056, EC 5.3.1.6). Catalysed by ribose 5-phosphate isomerase B: MLM_2804.
6. D-Ribose 5-phosphate + D-Xylulose 5-phosphate <=> Sedoheptulose 7-phosphate + D-Glyceraldehyde 3-phosphate. Sedoheptulose 7-phosphate + D-Glyceraldehyde 3-phosphate <=> D-Ribose 5-phosphate + D-Xylulose 5-phosphate (R01641, EC 2.2.1.1). Catalysed by transketolase: MLM_1749.
7. Sedoheptulose 7-phosphate + D-Glyceraldehyde 3-phosphate <=> D-Erythrose 4-phosphate + D-Fructose 6-phosphate (R08575, EC 2.2.1.2). Catalysed by transaldolase: MLM_1748.
8. D-Erythrose 4-phosphate + D-Xylulose 5-phosphate <=> D-Fructose 6-phosphate + D-Glyceraldehyde 3-phosphate. D-Fructose 6-phosphate + D-Glyceraldehyde 3-phosphate <=> D-Erythrose 4-phosphate + D-Xylulose 5-phosphate (R01067, EC 2.2.1.1). Catalysed by transketolase: MLM_1749.
9. D-Fructose 6-phosphate <=> alpha-D-Glucose 6-phosphate. alpha-D-Glucose 6-phosphate <=> D-Fructose 6-phosphate (R13199, EC 5.3.1.9). Catalysed by glucose-6-phosphate isomerase: MLM_1019.
10. alpha-D-Glucose 6-phosphate <=> beta-D-Glucose 6-phosphate (R02739, EC 5.3.1.9). Catalysed by glucose-6-phosphate isomerase: MLM_1019.

## Glycolysis (Embden-Meyerhof pathway), glucose => pyruvate (module M00001, complete in this genome)
1. alpha-D-Glucose => alpha-D-Glucose 6-phosphate. Polyphosphate + alpha-D-Glucose <=> Polyphosphate + alpha-D-Glucose 6-phosphate (R02189, EC 2.7.1.63). Catalysed by polyphosphate glucokinase: MLM_1524.
2. alpha-D-Glucose 6-phosphate <=> D-Fructose 6-phosphate. Reaction R13199 (MLM_1019), as in step 9 of module M00004.
3. D-Fructose 6-phosphate => D-Fructose 1,6-bisphosphate. ATP + D-Fructose 6-phosphate <=> ADP + D-Fructose 1,6-bisphosphate (R00756, EC 2.7.1.11). Catalysed by ATP-dependent phosphofructokinase / diphosphate-dependent phosphofructokinase: MLM_3067.
4. D-Fructose 1,6-bisphosphate <=> Glycerone phosphate + D-Glyceraldehyde 3-phosphate (R01068, EC 4.1.2.13). Catalysed by fructose-bisphosphate aldolase, class I: MLM_0204.
5. Glycerone phosphate <=> D-Glyceraldehyde 3-phosphate. D-Glyceraldehyde 3-phosphate <=> Glycerone phosphate (R01015, EC 5.3.1.1). Catalysed by triosephosphate isomerase (TIM): MLM_1741.
6. D-Glyceraldehyde 3-phosphate <=> 3-Phospho-D-glyceroyl phosphate. D-Glyceraldehyde 3-phosphate + Orthophosphate + NAD+ <=> 3-Phospho-D-glyceroyl phosphate + NADH + H+ (R01061, EC 1.2.1.12). Catalysed by glyceraldehyde 3-phosphate dehydrogenase (phosphorylating): MLM_1739.
7. 3-Phospho-D-glyceroyl phosphate <=> 3-Phospho-D-glycerate. ATP + 3-Phospho-D-glycerate <=> ADP + 3-Phospho-D-glyceroyl phosphate (R01512, EC 2.7.2.3). Catalysed by phosphoglycerate kinase: MLM_1740.
8. 3-Phospho-D-glycerate <=> 2-Phospho-D-glycerate. 2-Phospho-D-glycerate <=> 3-Phospho-D-glycerate (R01518, EC 5.4.2.11). Catalysed by 2,3-bisphosphoglycerate-dependent phosphoglycerate mutase: MLM_3827.
9. 2-Phospho-D-glycerate <=> Phosphoenolpyruvate. 2-Phospho-D-glycerate <=> Phosphoenolpyruvate + H2O (R00658, EC 4.2.1.11). Catalysed by enolase 1/2/3: MLM_1111.
10. Phosphoenolpyruvate => Pyruvate. ATP + Pyruvate <=> ADP + Phosphoenolpyruvate (R00200, EC 2.7.1.40). Catalysed by pyruvate kinase: MLM_2537.

## Glyoxylate cycle (module M00012, complete in this genome)
1. Acetyl-CoA + Oxaloacetate <=> Citrate. Citrate + CoA <=> Acetyl-CoA + H2O + Oxaloacetate (R00351, EC 2.3.3.1, 2.3.3.5). Catalysed by citrate synthase: MLM_0970; 2-methylcitrate synthase: MLM_0570.
2. Citrate => cis-Aconitate. Citrate <=> cis-Aconitate + H2O (R01325, EC 4.2.1.3). Catalysed by aconitate hydratase A / 2-methylisocitrate dehydratase: MLM_1772.
3. cis-Aconitate => Isocitrate. Isocitrate <=> cis-Aconitate + H2O (R01900, EC 4.2.1.3). Catalysed by aconitate hydratase A / 2-methylisocitrate dehydratase: MLM_1772.
4. Isocitrate => Glyoxylate. Isocitrate <=> Succinate + Glyoxylate (R00479, EC 4.1.3.1). Catalysed by isocitrate/methylisocitrate lyase: MLM_3847.
5. Acetyl-CoA + Glyoxylate <=> (S)-Malate. (S)-Malate + CoA <=> Acetyl-CoA + H2O + Glyoxylate (R00472, EC 2.3.3.9). Catalysed by malate synthase: MLM_2317.
6. (S)-Malate <=> Oxaloacetate. (S)-Malate + NAD+ <=> Oxaloacetate + NADH + H+ (R00342, EC 1.1.1.37). Catalysed by malate dehydrogenase: MLM_1306.

## Serine biosynthesis, glycerate-3P => serine (module M00020, complete in this genome)
1. 3-Phospho-D-glycerate => 3-Phosphonooxypyruvate. 3-Phospho-D-glycerate + NAD+ <=> 3-Phosphonooxypyruvate + NADH + H+ (R01513, EC 1.1.1.95). Catalysed by D-3-phosphoglycerate dehydrogenase / 2-oxoglutarate reductase: MLM_3055.
2. 3-Phosphonooxypyruvate => O-Phospho-L-serine. O-Phospho-L-serine + 2-Oxoglutarate <=> 3-Phosphonooxypyruvate + L-Glutamate (R04173, EC 2.6.1.52). Catalysed by phosphoserine aminotransferase: MLM_0966.
3. O-Phospho-L-serine => L-Serine. O-Phospho-L-serine + H2O <=> L-Serine + Orthophosphate (R00582, EC 3.1.3.3). Catalysed by phosphoserine phosphatase: MLM_3130.

## Citrate cycle, first carbon oxidation, oxaloacetate => 2-oxoglutarate (module M00010, complete in this genome)
1. Oxaloacetate + Acetyl-CoA <=> Citrate. Reaction R00351 (MLM_0970, MLM_0570), as in step 1 of module M00012.
2. Citrate => Isocitrate. Reaction R01325 (MLM_1772), as in step 2 of module M00012. Then: Reaction R01900 (MLM_1772), as in step 3 of module M00012. Alternatively: Citrate <=> Isocitrate (R01324, EC 4.2.1.3). Catalysed by aconitate hydratase A / 2-methylisocitrate dehydratase: MLM_1772.
3. Isocitrate => 2-Oxoglutarate. Isocitrate + NADP+ <=> Oxalosuccinate + NADPH + H+ (R01899, EC 1.1.1.42). Catalysed by isocitrate dehydrogenase: MLM_3471, MLM_3473. Then: Oxalosuccinate <=> 2-Oxoglutarate + CO2 (R00268, EC 1.1.1.42). Catalysed by isocitrate dehydrogenase: MLM_3471, MLM_3473. Alternatively: Isocitrate + NADP+ <=> 2-Oxoglutarate + CO2 + NADPH + H+ (R00267, EC 1.1.1.42). Catalysed by isocitrate dehydrogenase: MLM_3471, MLM_3473.

## Cysteine biosynthesis, serine => cysteine (module M00021, complete in this genome)
1. L-Serine => O-Acetyl-L-serine. L-Serine + Acetyl-CoA <=> O-Acetyl-L-serine + CoA (R00586, EC 2.3.1.30). Catalysed by serine O-acetyltransferase: MLM_2642.
2. O-Acetyl-L-serine + Hydrogen sulfide => L-Cysteine. O-Acetyl-L-serine + Hydrogen sulfide <=> L-Cysteine + Acetate (R00897, EC 2.5.1.47). Catalysed by cysteine synthase: MLM_0625.

## Reductive pentose phosphate cycle (Calvin cycle) (module M00165, partly present)
1. CO2 + D-Ribulose 1,5-bisphosphate => 3-Phospho-D-glycerate. Reaction R00024. No gene is listed for this step.
2. 3-Phospho-D-glycerate <=> 3-Phospho-D-glyceroyl phosphate. Reaction R01512 (MLM_1740), as in step 7 of module M00001.
3. 3-Phospho-D-glyceroyl phosphate <=> D-Glyceraldehyde 3-phosphate. Reaction R01061 (MLM_1739), as in step 6 of module M00001.
4. D-Glyceraldehyde 3-phosphate <=> Glycerone phosphate. Reaction R01015 (MLM_1741), as in step 5 of module M00001.
5. D-Glyceraldehyde 3-phosphate + Glycerone phosphate <=> D-Fructose 1,6-bisphosphate. Reaction R01068 (MLM_0204), as in step 4 of module M00001.
6. D-Fructose 1,6-bisphosphate => D-Fructose 6-phosphate. D-Fructose 1,6-bisphosphate + H2O <=> D-Fructose 6-phosphate + Orthophosphate (R00762, EC 3.1.3.11). Catalysed by fructose-1,6-bisphosphatase II: MLM_1169A.
7. D-Fructose 6-phosphate + D-Glyceraldehyde 3-phosphate <=> D-Erythrose 4-phosphate + D-Xylulose 5-phosphate. Reaction R01067 (MLM_1749), as in step 8 of module M00004.
8. D-Erythrose 4-phosphate + Glycerone phosphate => Sedoheptulose 1,7-bisphosphate. Sedoheptulose 1,7-bisphosphate <=> Glycerone phosphate + D-Erythrose 4-phosphate (R01829, EC 4.1.2.13). Catalysed by fructose-bisphosphate aldolase, class I: MLM_0204.
9. From the product of step 7: D-Erythrose 4-phosphate + D-Fructose 6-phosphate <=> Sedoheptulose 7-phosphate + D-Glyceraldehyde 3-phosphate. Reaction R08575 (MLM_1748), as in step 7 of module M00004.
10. From the product of step 8: Sedoheptulose 1,7-bisphosphate => Sedoheptulose 7-phosphate. Reaction R01845. No gene is listed for this step.
11. Sedoheptulose 7-phosphate + D-Glyceraldehyde 3-phosphate <=> D-Ribose 5-phosphate + D-Xylulose 5-phosphate. Reaction R01641 (MLM_1749), as in step 6 of module M00004.
12. D-Ribose 5-phosphate <=> D-Ribulose 5-phosphate. Reaction R01056 (MLM_2804), as in step 5 of module M00004.
13. From the product of step 11: D-Xylulose 5-phosphate <=> D-Ribulose 5-phosphate. Reaction R01529 (MLM_1716), as in step 4 of module M00004.
14. D-Ribulose 5-phosphate => D-Ribulose 1,5-bisphosphate. Reaction R01523. No gene is listed for this step.

## Citrate cycle (TCA cycle, Krebs cycle) (module M00009, partly present)
1. Acetyl-CoA + Oxaloacetate <=> Citrate. Reaction R00351 (MLM_0970, MLM_0570), as in step 1 of module M00012.
2. Citrate => Isocitrate. Reaction R01325 (MLM_1772), as in step 2 of module M00012. Then: Reaction R01900 (MLM_1772), as in step 3 of module M00012. Alternatively: Reaction R01324 (MLM_1772), as in step 2 of module M00010.
3. Isocitrate => 2-Oxoglutarate. Reaction R01899 (MLM_3471, MLM_3473), as in step 3 of module M00010. Then: Reaction R00268 (MLM_3471, MLM_3473), as in step 3 of module M00010. Alternatively: Reaction R00267 (MLM_3471, MLM_3473), as in step 3 of module M00010.
4. 2-Oxoglutarate + Enzyme N6-(lipoyl)lysine => [Dihydrolipoyllysine-residue succinyltransferase] S-succinyldihydrolipoyllysine. 2-Oxoglutarate + Thiamin diphosphate <=> 3-Carboxy-1-hydroxypropyl-ThPP + CO2 (R00621, EC 1.2.4.2). Catalysed by multifunctional 2-oxoglutarate metabolism enzyme: MLM_1310. Then: 3-Carboxy-1-hydroxypropyl-ThPP + Enzyme N6-(lipoyl)lysine <=> [Dihydrolipoyllysine-residue succinyltransferase] S-succinyldihydrolipoyllysine + Thiamin diphosphate (R03316, EC 1.2.4.2). Catalysed by multifunctional 2-oxoglutarate metabolism enzyme: MLM_1310. Alternatively: 2-Oxoglutarate + Enzyme N6-(lipoyl)lysine <=> [Dihydrolipoyllysine-residue succinyltransferase] S-succinyldihydrolipoyllysine + CO2 (R01700, EC 1.2.4.2). Catalysed by multifunctional 2-oxoglutarate metabolism enzyme: MLM_1310.
5. [Dihydrolipoyllysine-residue succinyltransferase] S-succinyldihydrolipoyllysine => Succinyl-CoA + Enzyme N6-(dihydrolipoyl)lysine. Succinyl-CoA + Enzyme N6-(dihydrolipoyl)lysine <=> CoA + [Dihydrolipoyllysine-residue succinyltransferase] S-succinyldihydrolipoyllysine (R02570, EC 2.3.1.61). Catalysed by multifunctional 2-oxoglutarate metabolism enzyme: MLM_1310.
6. Enzyme N6-(dihydrolipoyl)lysine => Enzyme N6-(lipoyl)lysine. Reaction R07618. No gene is listed for this step.
* Alternative to steps 4-5: 2-Oxoglutarate <=> Succinyl-CoA. 2 Reduced ferredoxin + Succinyl-CoA + CO2 + 2 H+ <=> 2 Oxidized ferredoxin + 2-Oxoglutarate + CoA (R01197, EC 1.2.7.11, 1.2.7.3). Catalysed by 2-oxoglutarate/2-oxoacid ferredoxin oxidoreductase subunit alpha: MLM_2796; 2-oxoglutarate/2-oxoacid ferredoxin oxidoreductase subunit beta: MLM_2795.
7. Succinyl-CoA <=> Succinate. ATP + Succinate + CoA <=> ADP + Orthophosphate + Succinyl-CoA (R00405, EC 6.2.1.5). Catalysed by succinyl-CoA synthetase alpha subunit: MLM_1027; succinyl-CoA synthetase beta subunit: MLM_1026.
8. Succinate <=> Fumarate. Quinone + Succinate <=> Hydroquinone + Fumarate (R02164, EC 1.3.5.1). Catalysed by succinate dehydrogenase flavoprotein subunit: MLM_0471, MLM_3457; succinate dehydrogenase iron-sulfur subunit: MLM_0470, MLM_3458.
9. Fumarate <=> (S)-Malate. (S)-Malate <=> Fumarate + H2O (R01082, EC 4.2.1.2). Catalysed by fumarate hydratase, class II: MLM_1169.
10. (S)-Malate => Oxaloacetate. Reaction R00342 (MLM_1306), as in step 6 of module M00012. Alternatively: (S)-Malate + Quinone <=> Oxaloacetate + Hydroquinone (R00361, EC 1.1.5.4). Catalysed by malate dehydrogenase (quinone): MLM_2937.

## Reductive citrate cycle (Arnon-Buchanan cycle) (module M00173, partly present)
1. Acetyl-CoA <=> Pyruvate. 2 Reduced ferredoxin + Acetyl-CoA + CO2 + 2 H+ <=> 2 Oxidized ferredoxin + Pyruvate + CoA (R01196, EC 1.2.7.11). Catalysed by 2-oxoglutarate/2-oxoacid ferredoxin oxidoreductase subunit alpha: MLM_2796; 2-oxoglutarate/2-oxoacid ferredoxin oxidoreductase subunit beta: MLM_2795.
2. Pyruvate => Phosphoenolpyruvate. ATP + Pyruvate + Orthophosphate <=> AMP + Phosphoenolpyruvate + Diphosphate (R00206, EC 2.7.9.1). Catalysed by pyruvate, orthophosphate dikinase: MLM_1197.
3. Phosphoenolpyruvate => Oxaloacetate. Reaction R00345. No gene is listed for this step.
* Alternative to steps 2-3: Pyruvate => Oxaloacetate. ATP + Pyruvate + HCO3- <=> ADP + Orthophosphate + Oxaloacetate (R00344, EC 6.4.1.1). Catalysed by pyruvate carboxylase: MLM_0569.
4. Oxaloacetate <=> (S)-Malate. Reaction R00342 (MLM_1306), as in step 6 of module M00012.
5. (S)-Malate <=> Fumarate. Reaction R01082 (MLM_1169), as in step 9 of module M00009.
6. Fumarate <=> Succinate. Reaction R02164 (MLM_0471, MLM_3457, MLM_0470, MLM_3458), as in step 8 of module M00009.
7. Succinate <=> Succinyl-CoA. Reaction R00405 (MLM_1027, MLM_1026), as in step 7 of module M00009.
8. Succinyl-CoA <=> 2-Oxoglutarate. Reaction R01197 (MLM_2796, MLM_2795), as in the alternative to steps 4-5 of module M00009.
9. 2-Oxoglutarate <=> Isocitrate. Reaction R00267 (MLM_3471, MLM_3473), as in step 3 of module M00010.
10. Isocitrate => cis-Aconitate. Reaction R01900 (MLM_1772), as in step 3 of module M00012.
11. cis-Aconitate => Citrate. Reaction R01325 (MLM_1772), as in step 2 of module M00012.
12. Citrate => (3S)-Citryl-CoA. Reaction R01322. No gene is listed for this step.
13. (3S)-Citryl-CoA => Oxaloacetate + Acetyl-CoA. Reaction R00354. No gene is listed for this step.

## Methylcitrate cycle (module M00982, partly present)
1. Oxaloacetate + Propanoyl-CoA <=> 2-Methylcitrate. 2-Methylcitrate + CoA <=> Propanoyl-CoA + Oxaloacetate + H2O (R00931, EC 2.3.3.5). Catalysed by 2-methylcitrate synthase: MLM_0570.
2. 2-Methylcitrate => 2-Methyl-trans-aconitate. Reaction R11263. No gene is listed for this step.
3. 2-Methyl-trans-aconitate => (Z)-But-2-ene-1,2,3-tricarboxylate. Reaction R11264. No gene is listed for this step.
* Alternative to steps 2-3: 2-Methylcitrate => (Z)-But-2-ene-1,2,3-tricarboxylate. 2-Methylcitrate <=> (Z)-But-2-ene-1,2,3-tricarboxylate + H2O (R04424, EC 4.2.1.79). Catalysed by 2-methylcitrate dehydratase: MLM_0572.
4. (Z)-But-2-ene-1,2,3-tricarboxylate <=> (2S,3R)-3-Hydroxybutane-1,2,3-tricarboxylate. (2S,3R)-3-Hydroxybutane-1,2,3-tricarboxylate <=> (Z)-But-2-ene-1,2,3-tricarboxylate + H2O (R04425, EC 4.2.1.99). Catalysed by aconitate hydratase A / 2-methylisocitrate dehydratase: MLM_1772.
5. (2S,3R)-3-Hydroxybutane-1,2,3-tricarboxylate <=> Succinate. (2S,3R)-3-Hydroxybutane-1,2,3-tricarboxylate <=> Pyruvate + Succinate (R00409, EC 4.1.3.30). Catalysed by isocitrate/methylisocitrate lyase: MLM_3847; methylisocitrate lyase: MLM_0571.
6. Succinate <=> Fumarate. Reaction R02164 (MLM_0471, MLM_3457, MLM_0470, MLM_3458), as in step 8 of module M00009.
7. Fumarate <=> (S)-Malate. Reaction R01082 (MLM_1169), as in step 9 of module M00009.
8. (S)-Malate => Oxaloacetate. Reaction R00342 (MLM_1306), as in step 6 of module M00012. Alternatively: Reaction R00361 (MLM_2937), as in step 10 of module M00009.

## Glycine cleavage system (module M00621, partly present)
1. Glycine + Lipoylprotein <=> [Protein]-S8-aminomethyldihydrolipoyllysine + CO2 (R03425, EC 1.4.4.2). Catalysed by glycine cleavage system P protein (glycine dehydrogenase): MLM_2321.
2. [Protein]-S8-aminomethyldihydrolipoyllysine + Tetrahydrofolate <=> Dihydrolipoylprotein + 5,10-Methylenetetrahydrofolate + Ammonia (R04125, EC 2.1.2.10). Catalysed by glycine cleavage system T protein (aminomethyltransferase): MLM_1969.
3. Dihydrolipoylprotein => Lipoylprotein. Reaction R03815. No gene is listed for this step.
4. From the substrate of step 2: Glycine + Tetrahydrofolate => Ammonia + 5,10-Methylenetetrahydrofolate. Glycine + Tetrahydrofolate + NAD+ <=> 5,10-Methylenetetrahydrofolate + Ammonia + CO2 + NADH + H+ (R01221, EC 1.4.1.27). Catalysed by glycine cleavage system P protein (glycine dehydrogenase): MLM_2321; glycine cleavage system T protein (aminomethyltransferase): MLM_1969; glycine cleavage system H protein: MLM_2326.

## Further reactions
* Acetyl-CoA => Malonyl-CoA. ATP + Acetyl-CoA + HCO3- <=> ADP + Orthophosphate + Malonyl-CoA (R00742, EC 6.4.1.2). Catalysed by acetyl-CoA carboxylase biotin carboxyl carrier protein: MLM_3329; acetyl-CoA/propionyl-CoA/long-chain acyl-CoA carboxylase, biotin carboxylase, biotin carboxyl carrier protein: MLM_3415; acetyl-CoA/propionyl-CoA carboxylase carboxyl transferase subunit: MLM_1919.
* 3-Hydroxypropionyl-CoA => Propenoyl-CoA. 3-Hydroxypropionyl-CoA <=> Propenoyl-CoA + H2O (R03045, EC 4.2.1.17). Catalysed by 3-hydroxyacyl-CoA dehydrogenase / enoyl-CoA hydratase / 3-hydroxybutyryl-CoA epimerase: MLM_0939.
* Propanoyl-CoA => (S)-Methylmalonyl-CoA. ATP + Propanoyl-CoA + HCO3- <=> ADP + Orthophosphate + (S)-Methylmalonyl-CoA (R01859, EC 6.4.1.3). Catalysed by acetyl-CoA/propionyl-CoA/long-chain acyl-CoA carboxylase, biotin carboxylase, biotin carboxyl carrier protein: MLM_3415; acetyl-CoA/propionyl-CoA carboxylase carboxyl transferase subunit: MLM_1919; propionyl-CoA/long-chain acyl-CoA carboxylase carboxyl transferase subunit: MLM_3409; acyl-CoA carboxylase epsilon subunit: MLM_3410.
* 2-Methylfumaryl-CoA <=> 3-Methylfumaryl-CoA (R09283, EC 5.4.1.3). Catalysed by 2-methylfumaryl-CoA isomerase: MLM_2882.
* Crotonoyl-CoA <=> (S)-3-Hydroxybutanoyl-CoA. (S)-3-Hydroxybutanoyl-CoA <=> Crotonoyl-CoA + H2O (R03026, EC 4.2.1.17). Catalysed by 3-hydroxyacyl-CoA dehydrogenase / enoyl-CoA hydratase / 3-hydroxybutyryl-CoA epimerase: MLM_0939.
* (S)-3-Hydroxybutanoyl-CoA <=> Acetoacetyl-CoA. (S)-3-Hydroxybutanoyl-CoA + NAD+ <=> Acetoacetyl-CoA + NADH + H+ (R01975, EC 1.1.1.35). Catalysed by 3-hydroxyacyl-CoA dehydrogenase / enoyl-CoA hydratase / 3-hydroxybutyryl-CoA epimerase: MLM_0939.
* Acetoacetyl-CoA <=> Acetyl-CoA. 2 Acetyl-CoA <=> CoA + Acetoacetyl-CoA (R00238, EC 2.3.1.16, 2.3.1.9). Catalysed by acetyl-CoA C-acetyltransferase: MLM_0465, MLM_0748, MLM_0759, MLM_0779, MLM_0938, MLM_1145, MLM_1867, MLM_2288.
* Glycine => L-Serine. 5,10-Methylenetetrahydrofolate + Glycine + H2O <=> Tetrahydrofolate + L-Serine (R00945, EC 2.1.2.1). Catalysed by glycine hydroxymethyltransferase: MLM_1163.
* Acetate <=> Acetyl phosphate. ATP + Acetate <=> ADP + Acetyl phosphate (R00315, EC 2.7.2.1). Catalysed by acetate kinase: MLM_3923.
* Acetate => Acetyl-CoA. ATP + Acetate + CoA <=> AMP + Diphosphate + Acetyl-CoA (R00235, EC 6.2.1.1). Catalysed by acetyl-CoA synthetase: MLM_0645.
* 10-Formyltetrahydrofolate => 5,10-Methenyltetrahydrofolate. 5,10-Methenyltetrahydrofolate + H2O <=> 10-Formyltetrahydrofolate + H+ (R01655, EC 3.5.4.9). Catalysed by methylenetetrahydrofolate dehydrogenase (NADP+) / methenyltetrahydrofolate cyclohydrolase: MLM_3481.
* 5,10-Methenyltetrahydrofolate => 5,10-Methylenetetrahydrofolate. 5,10-Methylenetetrahydrofolate + NADP+ <=> 5,10-Methenyltetrahydrofolate + NADPH (R01220, EC 1.5.1.5). Catalysed by methylenetetrahydrofolate dehydrogenase (NADP+) / methenyltetrahydrofolate cyclohydrolase: MLM_3481.
* D-Ribose 5-phosphate <=> 5-Phospho-alpha-D-ribose 1-diphosphate. ATP + D-Ribose 5-phosphate <=> AMP + 5-Phospho-alpha-D-ribose 1-diphosphate (R01049, EC 2.7.6.1). Catalysed by ribose-phosphate pyrophosphokinase: MLM_1104.
* Pyruvate => Acetyl-CoA. Pyruvate + CoA + NAD+ <=> Acetyl-CoA + CO2 + NADH + H+ (R00209, EC 1.2.1.104). Catalysed by pyruvate dehydrogenase E1 component: MLM_1925; pyruvate dehydrogenase E2 component (dihydrolipoyllysine-residue acetyltransferase): MLM_1963.
* (S)-3-Hydroxybutanoyl-CoA <=> Acetoacetyl-CoA. (S)-3-Hydroxybutanoyl-CoA + NADP+ <=> Acetoacetyl-CoA + NADPH + H+ (R01976, EC 1.1.1.157). Catalysed by 3-hydroxybutyryl-CoA dehydrogenase: MLM_3846.
* 2-Oxoglutarate => Succinyl-CoA. 2-Oxoglutarate + CoA + NAD+ <=> Succinyl-CoA + CO2 + NADH + H+ (R08549, EC 1.2.1.105). Catalysed by multifunctional 2-oxoglutarate metabolism enzyme: MLM_1310.
* alpha-D-Glucose 6-phosphate <=> beta-D-Fructose 6-phosphate (R02740, EC 5.3.1.9). Catalysed by glucose-6-phosphate isomerase: MLM_1019.
* L-Serine => Ammonia + Pyruvate. L-Serine <=> Pyruvate + Ammonia (R00220, EC 4.3.1.19). Catalysed by threonine dehydratase: MLM_2582.
* Formate => CO2. Formate + NAD+ <=> H+ + CO2 + NADH (R00519, EC 1.17.1.9). Catalysed by formate dehydrogenase: MLM_0452.
* D-Gluconic acid => 6-Phospho-D-gluconate. ATP + D-Gluconic acid <=> ADP + 6-Phospho-D-gluconate (R01737, EC 2.7.1.12). Catalysed by gluconokinase: MLM_2139.
* Formaldehyde => Formate. S-(Hydroxymethyl)glutathione + NAD+ <=> S-Formylglutathione + NADH + H+ (R06983, EC 1.1.1.284). Catalysed by S-(hydroxymethyl)glutathione dehydrogenase / alcohol dehydrogenase: MLM_0828.

## Modules complete in this genome
* Serine biosynthesis, glycerate-3P => serine (M00020)
* Cysteine biosynthesis, serine => cysteine (M00021)
* Citrate cycle, first carbon oxidation, oxaloacetate => 2-oxoglutarate (M00010)
* Glyoxylate cycle (M00012)
* Glycolysis, core module involving three-carbon compounds (M00002)
* Pentose phosphate pathway (Pentose phosphate cycle) (M00004)
* PRPP biosynthesis, ribose-5P => PRPP (M00005)
* Pentose phosphate pathway, oxidative phase, glucose-6P => ribulose-5P (M00006)
* Glycolysis (Embden-Meyerhof pathway), glucose => pyruvate (M00001)
* Pentose phosphate pathway, non-oxidative phase, fructose-6P => ribose-5P (M00007)
